Pathway: Degradation of flavonoids - Xanthomonas citri subsp. citri Aw12879
KEGG pathway xci00946
Organism: Xanthomonas citri subsp. citri Aw12879 (Prokaryotes > Bacteria > other Gammaproteobacteria > Xanthomonas)
The steps and any description are KEGG's general ones. This genome's genes are matched to them by orthology.
Class: Metabolism > Biosynthesis of other secondary metabolites

Flavonoids are polyphenolic compounds with the C6-C3-C6 skeleton structure. Natural flavonoids, including their O-glycoside and C-glycoside forms, are synthesized as plant secondary metabolites and thus ubiquitously found in foods of plant origin. Because of the potential health benefits of dietary flavonoids, there has been much interest in characterizing the involvement of gut microbiome and identifying key metabolites and their interactions. For example, equol metabolized from soy products is known to have estrogenic activity.

## Reactions
Daidzin => Daidzein. Daidzin + H2O <=> Daidzein + beta-D-Glucose (R13051, EC 3.2.1.21). Catalysed by beta-glucosidase: bglX (XCAW_00064), bglX (XCAW_02612), bglX (XCAW_02895), bglX (XCAW_03363), bglX (XCAW_04631).
Genistin => Genistein. Genistin + H2O <=> Genistein + beta-D-Glucose (R13052, EC 3.2.1.21). Catalysed by beta-glucosidase: bglX.
Isoquercitrin => Quercetin. Isoquercitrin + H2O <=> Quercetin + beta-D-Glucose (R13065, EC 3.2.1.21). Catalysed by beta-glucosidase: bglX.
Naringenin 7-O-beta-D-glucoside => Naringenin. Naringenin 7-O-beta-D-glucoside + H2O <=> Naringenin + beta-D-Glucose (R13081, EC 3.2.1.21). Catalysed by beta-glucosidase: bglX.
